One subsystem of SRR9220809.asm1 (Gibbons-Lab/2021_microbiome_course_data), a genome-scale metabolic model of an organism or community that the file does not name: 12 reactions and 15 genes.
The model file names no subsystems; reactions are grouped by the subsystem or pathway that their identifiers have in BiGG, VMH, KEGG or MetaCyc, so a group may be only a fragment of its pathway.

1. (S)-alpha-hydroxyglutarate dehydrogenase, EC 1.1.1.272, 1.1.1.399
   (S)-2-Hydroxyglutarate + NAD+ <=> 2-Oxoglutarate + H+ + NADH  (cytosol)
   Genes: k141_22_136

2. Glycerate kinase, EC 2.7.1.165, 2.7.1.31
   ATP + (R)-Glycerate => D-Glycerate 2-phosphate + ADP + H+  (cytosol)
   Genes: k141_22_38

3. Homoserine dehydrogenase  NADH   irreversible, EC 1.1.1.3
   L-Aspartate 4-semialdehyde + H+ + NADH => L-Homoserine + NAD+  (cytosol)
   Genes: k141_18_134

4. Phosphoglycerate dehydrogenase, EC 1.1.1.95
   3-Phospho-D-glycerate + NAD+ => 3-Phosphohydroxypyruvate + H+ + NADH  (cytosol)
   Genes: k141_20_79 or k141_22_136 or k141_34_160

5. Phosphoserine transaminase, EC 2.6.1.52
   3-Phosphohydroxypyruvate + L-Glutamate => 2-Oxoglutarate + O-Phospho-L-serine  (cytosol)
   Genes: k141_34_78

6. Phosphoserine phosphatase (L-serine), EC 3.1.3.3
   H2O + O-Phospho-L-serine => Phosphate + L-Serine  (cytosol)
   Genes: k141_12_86 or k141_35_456 or (k141_35_456 and k141_39_57)

7. Glycine hydroxymethyltransferase, reversible, EC 2.1.2.1
   L-Serine + 5,6,7,8-Tetrahydrofolate <=> Glycine + H2O + 5,10-Methylenetetrahydrofolate  (cytosol)
   Genes: k141_20_5

8. L-serine deaminase, EC 4.3.1.15, 4.3.1.17, 4.3.1.19
   L-Serine => Ammonium + Pyruvate  (cytosol)
   Genes: k141_19_4 or k141_35_336

9. Phospho-L-serine phosphatase (periplasmic), EC 3.1.3.3
   H2O + O-Phospho-L-serine => Phosphate + L-Serine  (periplasm)
   Genes: k141_21_64

10. Sarcosine oxidase, EC 1.5.3.1
   H2O + O2 + Sarcosine => Formaldehyde + Glycine + Hydrogen peroxide  (cytosol)

11. D-serine deaminase, EC 4.3.1.18
   D-Serine => Ammonium + Pyruvate  (cytosol)
   Genes: k141_35_336

12. L-threonine dehydrogenase, EC 1.1.1.103
   NAD+ + L-Threonine => L-2-Amino-3-oxobutanoate + H+ + NADH  (cytosol)
   Genes: k141_34_59 or k141_35_153

Subsystem: Glycine and Serine Metabolism